A KEGG organism pathway
Organism: Metamycoplasma equirhinis (Prokaryotes > Bacteria > Mycoplasmatota > Metamycoplasma)
Projected from a reference pathway through KEGG orthologs, so not all of it need apply to this organism.

Reaction sequence 1 (genes listed for only part of it):
1) Tetrahydrofolate => 5,10-Methylenetetrahydrofolate. 5,10-Methylenetetrahydrofolate + Glycine + H2O <=> Tetrahydrofolate + L-Serine (R00945, EC 2.1.2.1). Catalysed by glycine hydroxymethyltransferase: glyA (JPM7_5380).
2) 5,10-Methylenetetrahydrofolate <=> 5,10-Methenyltetrahydrofolate. 5,10-Methylenetetrahydrofolate + NADP+ <=> 5,10-Methenyltetrahydrofolate + NADPH (R01220, EC 1.5.1.5). Catalysed by methylenetetrahydrofolate dehydrogenase (NADP+) / methenyltetrahydrofolate cyclohydrolase: folD (JPM7_3190).
3) 5,10-Methenyltetrahydrofolate <=> 10-Formyltetrahydrofolate. 5,10-Methenyltetrahydrofolate + H2O <=> 10-Formyltetrahydrofolate + H+ (R01655, EC 3.5.4.9). Catalysed by methylenetetrahydrofolate dehydrogenase (NADP+) / methenyltetrahydrofolate cyclohydrolase: folD.
4) 10-Formyltetrahydrofolate => Tetrahydrofolate. Reaction R00943. No gene is listed for this step.

Further reactions:
- L-Glutamate => L-Glutamyl-tRNA(Glu). tRNA(Glu) + L-Glutamate + ATP <=> L-Glutamyl-tRNA(Glu) + Diphosphate + AMP (R05578, EC 6.1.1.24). Catalysed by nondiscriminating glutamyl-tRNA synthetase: gltX (JPM7_0350).
- 5-Amino-6-(5'-phospho-D-ribitylamino)uracil => 5-Amino-6-(1-D-ribitylamino)uracil. 5-Amino-6-(5'-phospho-D-ribitylamino)uracil + H2O <=> 5-Amino-6-(1-D-ribitylamino)uracil + Orthophosphate (R07280, EC 3.1.3.104). Catalysed by 5-amino-6-(5-phospho-D-ribitylamino)uracil phosphatase: JPM7_4660.
- Riboflavin => FMN. ATP + Riboflavin <=> ADP + FMN (R00549, EC 2.7.1.26). Catalysed by riboflavin kinase / FMN adenylyltransferase: ribF (JPM7_3440).
- FMN => FAD. ATP + FMN <=> Diphosphate + FAD (R00161, EC 2.7.7.2). Catalysed by riboflavin kinase / FMN adenylyltransferase: ribF.
- Adenylyl-[sulfur-carrier protein] => Thiocarboxy-[sulfur-carrier protein]. [Enzyme]-S-sulfanylcysteine + Adenylyl-[sulfur-carrier protein] + Reduced acceptor <=> AMP + Thiocarboxy-[sulfur-carrier protein] + [Enzyme]-cysteine + Acceptor (R07461, EC 2.8.1.4). Catalysed by tRNA uracil 4-sulfurtransferase: thiI (JPM7_5180).
- Nicotinate D-ribonucleotide => Deamino-NAD+. ATP + Nicotinate D-ribonucleotide <=> Diphosphate + Deamino-NAD+ (R03005, EC 2.7.7.18). Catalysed by nicotinate-nucleotide adenylyltransferase: nadD (JPM7_3810).
- Deamino-NAD+ => NAD+. ATP + Deamino-NAD+ + Ammonia <=> AMP + Diphosphate + NAD+ (R00189, EC 6.3.1.5). Catalysed by NAD+ synthase: JPM7_3320.
- AMP => ADP. ATP + AMP <=> 2 ADP (R00127, EC 2.7.4.3). Catalysed by adenylate kinase: adk (JPM7_1870).
- UMP <=> UDP. ATP + UMP <=> ADP + UDP (R00158, EC 2.7.4.22). Catalysed by uridylate kinase: pyrH (JPM7_5430).
- L-Methionine => S-Adenosyl-L-methionine. Orthophosphate + Diphosphate + S-Adenosyl-L-methionine <=> ATP + L-Methionine + H2O (R00177, EC 2.5.1.6). Catalysed by S-adenosylmethionine synthetase: metK (JPM7_1430).
- Nicotinate => Nicotinate D-ribonucleotide. Nicotinate D-ribonucleotide + Diphosphate + ADP + Orthophosphate <=> Nicotinate + 5-Phospho-alpha-D-ribose 1-diphosphate + ATP + H2O + H+ (R01724, EC 6.3.4.21). Catalysed by nicotinate phosphoribosyltransferase: JPM7_0980.

Name of this pathway: Biosynthesis of cofactors - Metamycoplasma equirhinis
KEGG pathway meqr01240
Class: Pathway map
